AGORA2 Streptococcus pneumoniae GA49194: Exchange/demand reaction
Organism: Streptococcus pneumoniae GA49194
156 reactions and 107 genes.

- ATP + H2O → ADP + H+ + phosphate in the cytosol. Demand for ATP, Cytosolic, no gene assigned.
- → DNA replication in the cytosol. DNA replication, encoded by unknown gene and CN64_RS08985 and CN64_RS10240 and CN64_RS07475 and CN64_RS06885 and CN64_RS08775 and CN64_RS08180 and CN64_RS07130 and CN64_RS08250 and CN64_RS08390 and CN64_RS08905 and CN64_RS11005 and CN64_RS11135 and CN64_RS08370 and unknown gene and CN64_RS11735 and CN64_RS06680 and CN64_RS11740 and CN64_RS07285 and CN64_RS13785 and CN64_RS07070 and CN64_RS07060 and CN64_RS13780.
- → Protein biosynthesis in the cytosol. Protein biosynthesis, encoded by CN64_RS07610 and CN64_RS05825 and CN64_RS09675 and (CN64_RS07665 or CN64_RS12545 or CN64_RS13290) and CN64_RS13100 and CN64_RS07605 and CN64_RS06445 and CN64_RS12955 and CN64_RS04370 and CN64_RS13635 and CN64_RS05870 and CN64_RS13000 and CN64_RS03740 and CN64_RS09540 and CN64_RS04505 and CN64_RS06785 and CN64_RS06985 and CN64_RS04360 and CN64_RS13705 and CN64_RS13175 and CN64_RS05880 and CN64_RS09400 and CN64_RS04320 and CN64_RS06720 and CN64_RS10245 and CN64_RS04580 and CN64_RS11130 and CN64_RS05310 and CN64_RS05315 and CN64_RS04345 and CN64_RS04585 and CN64_RS04395 and CN64_RS04280 and CN64_RS04270 and CN64_RS04305 and CN64_RS04390 and CN64_RS09960 and CN64_RS06100 and CN64_RS04335 and unknown gene and CN64_RS05930 and CN64_RS12375 and CN64_RS05305 and CN64_RS04705 and CN64_RS09405 and CN64_RS04400 and CN64_RS04330 and CN64_RS05330 and CN64_RS13580 and unknown gene and CN64_RS04315 and CN64_RS08335 and CN64_RS09955 and unknown gene and CN64_RS04365 and CN64_RS04300 and CN64_RS04410 and CN64_RS04275 and CN64_RS09165 and CN64_RS04295 and CN64_RS09135 and CN64_RS04290 and CN64_RS04710 and CN64_RS13285 and CN64_RS10765 and CN64_RS10605 and CN64_RS04350 and CN64_RS05195 and CN64_RS08345 and CN64_RS04310 and CN64_RS04355 and CN64_RS10625 and CN64_RS04340 and CN64_RS04285 and CN64_RS13830 and CN64_RS04325 and CN64_RS10235.
- → RNA transcription in the cytosol. RNA transcription, encoded by CN64_RS04405 and CN64_RS05755 and unknown gene and CN64_RS08185 and CN64_RS12220 and CN64_RS12690 and CN64_RS12215 and unknown genes and CN64_RS08910 and CN64_RS10320 and CN64_RS06740 and CN64_RS08810.
Boundary reactions, cytosol, leaves the system: 5-deoxyribose; 5-Methylthio-D-ribose; Hydroquinone; Sodium; Ubiquinol-8; teichuronic acid (GlcA + GalNac, 45 repeating unit).
Boundary reactions, cytosol, both ways: 4,5-dihydroxy-2,3-pentanedione; Produced biomass; Peptidoglycan polymer (n-1 subunits).
Boundary reactions, extracellular space, both ways: meso-2,6-Diaminoheptanedioate; 4-Aminobenzoate; 4-Amino-5-hydroxymethyl-2-methylpyrimidine; 7-Aminoclonazepam; Tyr-194 of apo-glycogenin protein (primer for glycogen synthesis); Acetate; Acetaldehyde; N-acetyl-D-glucosamine; N-acetylneuraminate; Adenine; Adenosylcobalamin; L-alanine; L-alanyl-L-aspartate; L-alanyl-L-glutamine; L-alanyl-L-glutamate; L-alanylglycine; L-alanyl-L-histidine; L-alanyl-L-leucine; L-alanyl-L-threonine; 7-Amino Nitrozepam; L-arabinose; Arbutin; L-arginine; L-asparagine; L-aspartate; Biotin; calcium(2+); Cadmium; cellobiose; L-cysteinylglycine; Chloramphenicol; Chloride; Carbon dioxide; Co2+; Cu2+; L-cysteine; Clonazepam; Gemcitabine; 2,2-Difluorodeoxyuridine; Ethanol; formaldehyde; Fe2+; Fe3+; Folate; Formate; D-Fructose; D-Galactose; galactitol; D-Glucosamine; glycolaldehyde; D-glucose; D-glucuronate; L-glutamine; L-glutamate; Glycine; Glycyl-L-asparagine; Glycyl-L-aspartate; glycine betaine; Glycerol; Gly-Cys; Glycyl-L-glutamine; Glycyl-L-glutamate; glycogen, structure 2 (glycogenin-1,6-{7[1,4-Glc], 4[1,4-Glc]}); glycogen, structure 4 (glycogenin-1,6-{2[1,4-Glc], [1,4-Glc]}); glycogen, structure 5 (glycogenin-2[1,4-Glc]); Glycylleucine; Glycyl-L-methionine; Glycylphenylalanine; Glycylproline; Glycyl-L-tyrosine; proton; Water; Hydrogen sulfide; hyaluronan; hyaluronan degradation product 1; hyaluronan biosynthesis, precursor 1; Hg2+; L-histidine; L-isoleucine; Chicory inulin; potassium; Kestose (2 fru, 1 glc inulin-type fructo-oligosaccharide); Kestopentaose (4 fru, 1 glc inulin-type fructo-oligosaccharide); Kestotetraose (3 fru, 1 glc inulin-type fructo-oligosaccharide); L-lactate; Lactulose; Lactose; L-leucine; L-lysine; Maltose; Maltohexaose; maltotriose; D-Mannose; D-Methionine; L-methionine; L-methionyl-L-alanine; L-methionine-R-sulfoxide; L-Methionine Sulfoxide; magnesium; Mn2+; D-Mannitol; Menaquinone 7; Sodium; Nicotinate; Nicotinamide; Nitrosochloramphenicol; Ammonium; NMN; Nitrate; Nitrazepam, Benzalin, Neozepam; O2; Ornithine; Lead; L-phenylalanine; Protoheme; hydrogenphosphate; (R)-Pantothenate; L-proline; Putrescine; Pyridoxine; Ubiquinone-8; Raffinose; Riboflavin; Salicin; D-glucitol; sulfate; Spermidine; Stachyose; Succinate; Sucrose; Thiamin; L-threonine; trimethylamine; Trimethylamine N-oxide; Trehalose; L-tryptophan; L-tyrosine; uracil; Urea; L-valine; Xanthine; aldehydo-D-xylose; Zinc.